Arginine and proline metabolism in Synechococcus elongatus PCC 7942 = FACHB-805
Subsystem of No description (dengxiao01/model_contorl), a genome-scale metabolic model of Synechococcus elongatus PCC 7942 = FACHB-805. It holds 9 reactions and 9 genes.
The model file names no subsystems; reactions are grouped by the subsystem or pathway that their identifiers have in BiGG, VMH, KEGG or MetaCyc, so a group may be only a fragment of its pathway.

- carbamoyl phosphate + L-ornithine ⇌ H(+) + L-citrulline + phosphate in the generic compartment 1. mnxr102137 (EC 2.1.3.3, 2.1.3.6), encoded by argF;Synpcc7942_2514;seb0012.
- L-aspartate + ATP + L-citrulline ⇌ diphosphate + N-(L-Arginino)succinate + AMP in the generic compartment 1. mnxr138060 (EC 6.3.4.5), encoded by argG;Synpcc7942_0009.
- H(+) + fumarate + L-arginine ⇌ N-(L-Arginino)succinate in the generic compartment 1. mnxr138059 (EC 4.3.2.1), encoded by argH;Synpcc7942_2475;seb0051.
- S-methyl-5-thio-alpha-D-ribose 1-phosphate ⇌ S-methyl-5-thio-D-ribulose 1-phosphate in the generic compartment 1. mnxr188460 (EC 5.3.1.23), encoded by mtnA;Synpcc7942_1992.
- N-acetyl-L-glutamate 5-semialdehyde + NADP(+) + phosphate ⇌ N-acetyl-L-glutamyl 5-phosphate + H(+) + NADPH in the generic compartment 1. mnxr95530 (EC 1.2.1.38), encoded by argC;Synpcc7942_1433.
- N-acetyl-L-glutamyl 5-phosphate + ADP ⇌ ATP + N-acetyl-L-glutamate in the generic compartment 1. mnxr95256 (EC 2.7.2.8), encoded by argB;Synpcc7942_1496.
- L-glutamate 5-semialdehyde + NADP(+) + phosphate ⇌ L-glutamyl 5-phosphate + H(+) + NADPH in the generic compartment 1. mnxr99896 (EC 1.2.1.41), encoded by proA;Synpcc7942_2265.
- L-glutamyl 5-phosphate + ADP ⇌ ATP + L-glutamate in the generic compartment 1. mnxr100277 (EC 2.7.2.11), encoded by proB;Synpcc7942_2197.
- carbamoyl phosphate + 2 H(+) + 2 ADP + L-glutamate + phosphate ⇌ L-glutamine + 2 ATP + hydrogencarbonate + H2O in the generic compartment 1. mnxr96485 (EC 6.3.4.16, 6.3.5.5), encoded by carA;Synpcc7942_2122.